ModelinRefCondition_3mob_c (bgoli/cbmpy-dev): Terpenoid backbone biosynthesis
Organism: an organism or community that the file does not name
3 reactions.
The model file names no subsystems; reactions are grouped by the subsystem or pathway that their identifiers have in BiGG, VMH, KEGG or MetaCyc, so a group may be only a fragment of its pathway.

- NADPH + 2-C-methyl-D-erythritol 2,4-cyclodiphosphate -> H2O + NADP+ + 1-hydroxy-2-methyl-2-(E)-butenyl 4-diphosphate in the cytosol. 2C-methyl-D-erythritol 2,4 cyclodiphosphate dehydratase, no gene assigned.
- H+ + NADPH + 1-hydroxy-2-methyl-2-(E)-butenyl 4-diphosphate -> H2O + NADP+ + Isopentenyl diphosphate in the cytosol. 1-hydroxy-2-methyl-2-(E)-butenyl 4-diphosphate reductase (ipdp) (EC 1.17.1.2), no gene assigned.
- H+ + NADPH + 1-hydroxy-2-methyl-2-(E)-butenyl 4-diphosphate -> H2O + NADP+ + Dimethylallyl diphosphate in the cytosol. 1-hydroxy-2-methyl-2-(E)-butenyl 4-diphosphate reductase (dmpp) (EC 1.17.1.2), no gene assigned.